Phosphotransferase system (PTS) - Stutzerimonas stutzeri ATCC 17588 = LMG 11199
KEGG pathway psz02060
Organism: Stutzerimonas stutzeri ATCC 17588 = LMG 11199 (Prokaryotes > Bacteria > other Gammaproteobacteria > Stutzerimonas)
Derived from the reference map by orthology, which does not show that the pathway is active here.
Class: Environmental Information Processing > Membrane transport

The phosphoenolpyruvate (PEP)-dependent phosphotransferase system (PTS) is a major mechanism used by bacteria for uptake of carbohydrates, particularly hexoses, hexitols, and disaccharides, where the source of energy is from PEP. The PTS consists of two general components, enzyme I (EI) and histidine phosphocarrier protein (HPr), and of membrane-bound sugar specific permeases (enzymes II). Each enzyme II (EII) complex consists of one or two hydrophobic integral membrane domains (domains C and D) and two hydrophilic domains (domains A and B). EII complexes may exist as distinct proteins or as a single multidomain protein. The PTS catalyzes the uptake of carbohydrates and their conversion into their respective phosphoesters during transport. There are four successive phosphoryl transfers in the PTS. Initial autophosphorylation of EI, using PEP as a substrate, is followed by transfer of the phosphoryl group from EI to HPr. EIIA catalyzes the self-phosphoryl transfer from HPr after which the phosphoryl group is transferred to histidine or cysteine residues of EIIB. The sugar is transported through the membrane-bound EIIC and is phosphorylated by the appropriate sugar-specific EIIB.

## Interactions and regulation (reference wiring, genes placed by orthology)
Key: -> activation, -| inhibition, => induced expression, =| repressed expression, --- binding, -+- dissociation, ..> indirect effect, -/- lost interaction, ... state change.
fruB -> fruB (phosphorylation)
fruB -> fruA/fruB (phosphorylation)
fruK is linked to beta-D-Fructose 1,6-bisphosphate (relation type not given)
ptsP -> ptsO (phosphorylation)
ptsO -> ptsN (phosphorylation)
Nitrogen is linked to ptsN (relation type not given)

## Genes
fruB (PSTAB_0889): phosphotransferase system, fructose-specific EI/HPr/EIIA component [K02768, K08483, K11183, K23993; EC 2.7.1.202, 2.7.3.9, 2.7.1.202, 2.7.3.9, 2.7.1.202]
fruA (PSTAB_0891): phosphotransferase system, fructose-specific IIBC component [K02769, K02770; EC 2.7.1.202, 2.7.1.202]
fruK (PSTAB_0890): 1-phosphofructokinase [K00882; EC 2.7.1.56]
ptsP (PSTAB_0441): phosphoenolpyruvate-protein phosphotransferase PtsP [K08484; EC 2.7.3.9]
ptsO (PSTAB_0929): putative phosphocarrier protein [K08485]
ptsN (PSTAB_0931): phosphotransferase enzyme IIA [K02806; EC 2.7.1.-]

## Compounds on the reference map, across all species
Pyruvate; D-Glucose; Ascorbate; Phosphoenolpyruvate; Sucrose; D-Glucose 6-phosphate; D-Fructose; D-Galactose; N-Acetyl-D-glucosamine; D-Mannose; Cellobiose; Maltose; Lactose; D-Mannose 6-phosphate; D-Glucosamine; D-Glucosamine 6-phosphate; N-Acetyl-D-glucosamine 6-phosphate; Mannitol; D-Mannitol 1-phosphate; alpha,alpha'-Trehalose 6-phosphate; Nitrogen; D-Sorbitol; alpha,alpha-Trehalose; D-Fructose 1-phosphate; Sorbitol 6-phosphate; D-Galactose 6-phosphate; N-Acetyl-D-galactosamine; Salicin; Sorbose; Chitobiose; Galactitol; D-Glucoside; D-Galactosamine; N-Acetylmuramate; Sorbose 1-phosphate; Maltose 6'-phosphate; 2-Amino-2-deoxy-D-gluconate; 6-Phospho-beta-D-glucosyl-(1,4)-D-glucose; Lactose 6'-phosphate; Arbutin; Arbutin 6-phosphate; Salicin 6-phosphate; Galactitol 1-phosphate; N-Acetyl-D-galactosamine 6-phosphate; D-Galactosamine 6-phosphate; 2-O-(alpha-D-Mannosyl)-D-glycerate; L-Ascorbate 6-phosphate; Fructoselysine; Fructoselysine 6-phosphate; Sucrose 6-phosphate; N-Acetylmuramic acid 6-phosphate; 2-O-(6-Phospho-alpha-mannosyl)-D-glycerate; D-Glucosaminate-6-phosphate; Glucoselysine; Glucoselysine-6-phosphate; N,N'-Diacetylchitobiose 6'-phosphate
